# C5-Branched dibasic acid metabolism - Actinoplanes sp. NBRC 14428
KEGG pathway actr00660
Organism: Actinoplanes sp. NBRC 14428 (Prokaryotes > Bacteria > Actinomycetota > Actinoplanes)
The steps and any description are KEGG's general ones. This genome's genes are matched to them by orthology.
Class: Metabolism > Carbohydrate metabolism

Isoleucine biosynthesis, pyruvate => 2-oxobutanoate (module M00535, partly present):
(1) Pyruvate => (R)-2-Methylmalate. Reaction R07399. No gene is listed for this step.
(2) (R)-2-Methylmalate <=> 2-Methylmaleate. (R)-2-Methylmalate <=> 2-Methylmaleate + H2O (R03896, EC 4.2.1.35). Catalysed by 3-isopropylmalate/(R)-2-methylmalate dehydratase large subunit: leuC (Asp14428_61120); 3-isopropylmalate/(R)-2-methylmalate dehydratase small subunit: leuD (Asp14428_61130).
(3) 2-Methylmaleate <=> D-erythro-3-Methylmalate. 2-Methylmaleate + H2O <=> D-erythro-3-Methylmalate (R03898, EC 4.2.1.35). Catalysed by 3-isopropylmalate/(R)-2-methylmalate dehydratase large subunit: leuC; 3-isopropylmalate/(R)-2-methylmalate dehydratase small subunit: leuD.
(4) D-erythro-3-Methylmalate <=> 2-Oxobutanoate. 2-Oxobutanoate + CO2 + NADH + H+ <=> D-erythro-3-Methylmalate + NAD+ (R00994, EC 1.1.1.85). Catalysed by 3-isopropylmalate dehydrogenase: leuB (Asp14428_60660).

Further reactions:
  Pyruvate => Parapyruvate. Parapyruvate <=> 2 Pyruvate (R00008, EC 4.1.3.17). Catalysed by 4-hydroxy-4-methyl-2-oxoglutarate aldolase: Asp14428_20410.
  Pyruvate => (S)-2-Acetolactate. (S)-2-Acetolactate + CO2 <=> 2 Pyruvate (R00226, EC 2.2.1.6). Catalysed by acetolactate synthase I/II/III large subunit: ilvX (Asp14428_14300), ilvB (Asp14428_60590); acetolactate synthase I/III small subunit: ilvH (Asp14428_60600).
  Itaconate <=> Itaconyl-CoA. ATP + Itaconate + CoA <=> ADP + Orthophosphate + Itaconyl-CoA (R02404, EC 6.2.1.5). Catalysed by succinyl-CoA synthetase alpha subunit: Asp14428_37320; succinyl-CoA synthetase beta subunit: sucC1 (Asp14428_37330).
